Pathway: Pentose and glucuronate interconversions - Sulfitobacter sp. PM12
KEGG pathway sulp00040
Organism: Sulfitobacter sp. PM12 (Prokaryotes > Bacteria > Alphaproteobacteria > Sulfitobacter)
Derived from the reference map by orthology, which does not show that the pathway is active here.
Only part of this genome's gene assignments is listed here.
Class: Metabolism > Carbohydrate metabolism

[Reactions]
* D-Xylulose <=> D-Xylulose 5-phosphate. ATP + D-Xylulose <=> ADP + D-Xylulose 5-phosphate (R01639, EC 2.7.1.17). Catalysed by xylulokinase: xylB (AADW22_01765).
* D-Glucose 1-phosphate => UDP-glucose. UTP + D-Glucose 1-phosphate <=> Diphosphate + UDP-glucose (R00289, EC 2.7.7.9). Catalysed by UTP--glucose-1-phosphate uridylyltransferase: galU (AADW22_01410).
* D-Xylose <=> D-Xylulose (R01432, EC 5.3.1.5). Catalysed by xylose isomerase: xylA (AADW22_01770).
* D-Ribulose 5-phosphate <=> D-Xylulose 5-phosphate (R01529, EC 5.1.3.1). Catalysed by ribulose-phosphate 3-epimerase: rpe (AADW22_05250).
